One subsystem of E. coli iJR904 (bioasp/meneco-pp), a genome-scale metabolic model of an organism or community that the file does not name: 118 reactions.
The model file names no subsystems; reactions are grouped by the subsystem or pathway that their identifiers have in BiGG, VMH, KEGG or MetaCyc, so a group may be only a fragment of its pathway.

1. 2',3'-cyclic-nucleotide phosphodiesterase (UMP) (periplasm), EC 3.1.4.16
   2',3'-Cyclic UMP + H2O -> 3 UMP C9H11N2O9P + H+  (periplasm)

2. 3'-nucleotidase (UMP) (periplasm), EC 3.1.3.6
   3 UMP C9H11N2O9P + H2O -> Phosphate + Uridine  (periplasm)

3. 2',3'-cyclic-nucleotide phosphodiesterase (CMP) (periplasm), EC 3.1.4.16
   2',3'-Cyclic CMP + H2O -> 3 CMP C9H12N3O8P + H+  (periplasm)

4. 3'-nucleotidase (CMP) (periplasm), EC 3.1.3.6
   3 CMP C9H12N3O8P + H2O -> Phosphate + Cytidine  (periplasm)

5. 2',3'-cyclic-nucleotide phosphodiesterase (AMP) (periplasm), EC 3.1.4.16
   2',3'-Cyclic AMP + H2O -> 3 AMP C10H12N5O7P + H+  (periplasm)

6. 3'-nucleotidase (AMP) (periplasm), EC 3.1.3.6
   3 AMP C10H12N5O7P + H2O -> Adenosine + Phosphate  (periplasm)

7. 2',3'-cyclic-nucleotide phosphodiesterase (GMP) (periplasm), EC 3.1.4.16
   2',3'-Cyclic GMP + H2O -> Guanosine 3 phosphate C10H12N5O8P + H+  (periplasm)

8. 3'-nucleotidase (GMP) (periplasm), EC 3.1.3.6
   Guanosine 3 phosphate C10H12N5O8P + H2O -> Guanosine + Phosphate  (periplasm)

9. Adenylate kinase, EC 2.7.4.3
   AMP C10H12N5O7P + ATP C10H12N5O13P3 <-> 2 ADP C10H12N5O10P2  (cytosol)

10. Adenylate cyclase, EC 4.6.1.1
   ATP C10H12N5O13P3 -> CAMP C10H11N5O6P + Diphosphate  (cytosol)

11. 3',5'-cyclic-nucleotide phosphodiesterase, EC 3.1.4.17, 3.1.4.53
   CAMP C10H11N5O6P + H2O -> H+ + AMP C10H12N5O7P  (cytosol)

12. ADPribose diphosphatase, EC 3.6.1.13
   ADPribose C15H21N5O14P2 + H2O -> 2 H+ + Alpha-D-Ribose 5-phosphate + AMP C10H12N5O7P  (cytosol)

13. AMP nucleosidase, EC 3.2.2.4
   AMP C10H12N5O7P + H2O -> Alpha-D-Ribose 5-phosphate + Adenine  (cytosol)

14. Adenine phosphoribosyltransferase, EC 2.4.2.7, 2.4.2.8
   Adenine + 5-Phospho-alpha-D-ribose 1-diphosphate -> Diphosphate + AMP C10H12N5O7P  (cytosol)

15. Purine-nucleoside phosphorylase (Adenosine), EC 2.4.2.1
   Adenosine + Phosphate <-> Alpha-D-Ribose 1-phosphate + Adenine  (cytosol)

16. Purine-nucleoside phosphorylase (Deoxyadenosine), EC 2.4.2.1
   dad-2 + Phosphate <-> Adenine + 2-Deoxy-D-ribose 1-phosphate  (cytosol)

17. Deoxyuridine phosphorylase, EC 2.4.2.1, 2.4.2.2, 2.4.2.3
   Deoxyuridine + Phosphate <-> Uracil + 2-Deoxy-D-ribose 1-phosphate  (cytosol)

18. Purine-nucleoside phosphorylase (Deoxyguanosine), EC 2.4.2.1, 2.4.2.4
   Deoxyguanosine + Phosphate <-> Guanine + 2-Deoxy-D-ribose 1-phosphate  (cytosol)

19. Purine-nucleoside phosphorylase (Deoxyinosine), EC 2.4.2.1, 2.4.2.4
   Deoxyinosine + Phosphate <-> Hypoxanthine + 2-Deoxy-D-ribose 1-phosphate  (cytosol)

20. Thymidine phosphorylase, EC 2.4.2.2, 2.4.2.4
   Phosphate + Thymidine C10H14N2O5 <-> Thymine C5H6N2O2 + 2-Deoxy-D-ribose 1-phosphate  (cytosol)

21. Hypoxanthine dehydrogenase, EC 1.17.1.4
   H2O + Hypoxanthine + NAD+ -> H+ + Xanthine + NADH  (cytosol)

22. Purine-nucleoside phosphorylase (Xanthosine), EC 2.4.2.-, 2.4.2.1
   Phosphate + Xanthosine <-> Alpha-D-Ribose 1-phosphate + Xanthine  (cytosol)

23. Purine-nucleoside phosphorylase (Inosine), EC 2.4.2.1, 2.4.2.15
   Inosine + Phosphate <-> Hypoxanthine + Alpha-D-Ribose 1-phosphate  (cytosol)

24. Hypoxanthine phosphoribosyltransferase (Hypoxanthine), EC 2.4.2.8
   Hypoxanthine + 5-Phospho-alpha-D-ribose 1-diphosphate -> IMP C10H11N4O8P + Diphosphate  (cytosol)

25. 5'-nucleotidase (IMP), EC 3.1.3.5, 3.1.3.99
   H2O + IMP C10H11N4O8P -> Inosine + Phosphate  (cytosol)

26. Inosine hydrolase, EC 3.2.2.1, 3.2.2.2, 3.2.2.8
   H2O + Inosine -> Hypoxanthine + rib-D  (cytosol)

27. Insosine kinase, EC 2.7.1.73
   ATP C10H12N5O13P3 + Inosine -> IMP C10H11N4O8P + ADP C10H12N5O10P2 + H+  (cytosol)

28. Pyrimidine-nucleoside phosphorylase (uracil), EC 2.4.2.2, 2.4.2.3
   Phosphate + Uridine <-> Alpha-D-Ribose 1-phosphate + Uracil  (cytosol)

29. Uracil phosphoribosyltransferase, EC 2.4.2.9
   5-Phospho-alpha-D-ribose 1-diphosphate + Uracil -> UMP C9H11N2O9P + Diphosphate  (cytosol)

30. 5'-nucleotidase (UMP), EC 3.1.3.5
   H2O + UMP C9H11N2O9P -> Uridine + Phosphate  (cytosol)

31. Uridine kinase (GTP:Uridine), EC 2.7.1.48
   GTP C10H12N5O14P3 + Uridine -> H+ + UMP C9H11N2O9P + GDP C10H12N5O11P2  (cytosol)

32. UMP kinase, EC 2.7.4.14, 2.7.4.22, 2.7.4.4
   ATP C10H12N5O13P3 + UMP C9H11N2O9P <-> ADP C10H12N5O10P2 + UDP C9H11N2O12P2  (cytosol)

33. Nucleoside-diphosphate kinase (ATP:UDP), EC 2.7.4.6
   ATP C10H12N5O13P3 + UDP C9H11N2O12P2 <-> ADP C10H12N5O10P2 + UTP C9H11N2O15P3  (cytosol)

34. Nucleoside triphosphate pyrophosphorylase (utp), EC 3.6.1.8, 3.6.1.9
   H2O + UTP C9H11N2O15P3 -> H+ + UMP C9H11N2O9P + Diphosphate  (cytosol)

35. Ribonucleoside-triphosphate reductase (UTP) (flavodoxin)
   Flavodoxin (reduced) - obsolete + UTP C9H11N2O15P3 -> Flavodoxin (oxidized) - obsolete + H2O + DUTP C9H11N2O14P3  (cytosol)

36. DUTP diphosphatase, EC 3.6.1.-, 3.6.1.23, 3.6.1.9
   DUTP C9H11N2O14P3 + H2O -> DUMP C9H11N2O8P + H+ + Diphosphate  (cytosol)

37. 5'-nucleotidase (dUMP), EC 3.1.3.5, 3.1.3.89
   DUMP C9H11N2O8P + H2O -> Phosphate + Deoxyuridine  (cytosol)

38. Thymidylate synthase, EC 2.1.1.45
   DUMP C9H11N2O8P + 5,10-Methylenetetrahydrofolate -> 7,8-Dihydrofolate + DTMP C10H13N2O8P  (cytosol)

39. DTMP kinase, EC 2.7.4.12, 2.7.4.13, 2.7.4.9
   ATP C10H12N5O13P3 + DTMP C10H13N2O8P <-> ADP C10H12N5O10P2 + DTDP C10H13N2O11P2  (cytosol)

40. Nucleoside-diphosphate kinase (ATP:dTDP), EC 2.7.4.6
   ATP C10H12N5O13P3 + DTDP C10H13N2O11P2 <-> ADP C10H12N5O10P2 + DTTP C10H13N2O14P3  (cytosol)

41. Nucleoside triphosphate pyrophosphorylase (dttp), EC 3.6.1.19, 3.6.1.9
   DTTP C10H13N2O14P3 + H2O -> H+ + DTMP C10H13N2O8P + Diphosphate  (cytosol)

42. 5'-nucleotidase (dTMP), EC 3.1.3.35, 3.1.3.5, 3.1.3.89
   DTMP C10H13N2O8P + H2O -> Thymidine C10H14N2O5 + Phosphate  (cytosol)

43. Thymidine kinase (ATP:thymidine), EC 2.7.1.145, 2.7.1.21
   ATP C10H12N5O13P3 + Thymidine C10H14N2O5 -> ADP C10H12N5O10P2 + H+ + DTMP C10H13N2O8P  (cytosol)

44. Uridylate kinase (dUMP), EC 2.7.4.13, 2.7.4.4, 2.7.4.9
   ATP C10H12N5O13P3 + DUMP C9H11N2O8P <-> ADP C10H12N5O10P2 + DUDP C9H11N2O11P2  (cytosol)

45. Nucleoside-diphosphate kinase (ATP:dUDP), EC 2.7.4.6
   ATP C10H12N5O13P3 + DUDP C9H11N2O11P2 <-> ADP C10H12N5O10P2 + DUTP C9H11N2O14P3  (cytosol)

46. Ribonucleoside-diphosphate reductase (UDP), EC 1.17.4.1
   Reduced thioredoxin + UDP C9H11N2O12P2 -> H2O + Oxidized thioredoxin + DUDP C9H11N2O11P2  (cytosol)

47. Ribonucleoside-diphosphate reductase (UDP) (glutaredoxin)
   Glutaredoxin (reduced) + UDP C9H11N2O12P2 -> H2O + Glutaredoxin (oxidized) + DUDP C9H11N2O11P2  (cytosol)

48. Xanthine dehydrogenase, EC 1.17.1.4
   H2O + NAD+ + Xanthine -> Urate C5H4N4O3 + H+ + NADH  (cytosol)

49. Xanthine phosphoribosyltransferase, EC 2.4.2.22, 2.4.2.8
   5-Phospho-alpha-D-ribose 1-diphosphate + Xanthine -> Diphosphate + Xanthosine 5'-phosphate  (cytosol)

50. 5'-nucleotidase (XMP), EC 3.1.3.5
   H2O + Xanthosine 5'-phosphate -> Xanthosine + Phosphate  (cytosol)

51. Xanthosine hydrolase, EC 3.2.2.1
   H2O + Xanthosine -> Xanthine + rib-D  (cytosol)

52. Guanine deaminase, EC 3.5.4.3
   Guanine + H2O + H+ -> Xanthine + Ammonium  (cytosol)

53. Guanine phosphoribosyltransferase, EC 2.4.2.22, 2.4.2.7, 2.4.2.8
   Guanine + 5-Phospho-alpha-D-ribose 1-diphosphate -> GMP C10H12N5O8P + Diphosphate  (cytosol)

54. Guanylate kinase (GMP:ATP), EC 2.7.4.8
   ATP C10H12N5O13P3 + GMP C10H12N5O8P <-> ADP C10H12N5O10P2 + GDP C10H12N5O11P2  (cytosol)

55. Ap5A hydrolase, EC 3.6.1.61
   P1,P5-Bis(5'-adenosyl) pentaphosphate + H2O -> ATP C10H12N5O13P3 + ADP C10H12N5O10P2 + 2 H+  (cytosol)

56. ATP amine hydrolysis (spontaneous), EC 3.5.4.17, 3.5.4.18
   ATP C10H12N5O13P3 + H2O + H+ -> ITP C10H11N4O14P3 + Ammonium  (cytosol)

57. Adentylate kinase (ITP)
   AMP C10H12N5O7P + ITP C10H11N4O14P3 <-> ADP C10H12N5O10P2 + IDP C10H11N4O11P2  (cytosol)

58. Nucleoside-triphosphatase (ITP), EC 3.6.1, 3.6.1.5
   H2O + ITP C10H11N4O14P3 -> H+ + Phosphate + IDP C10H11N4O11P2  (cytosol)

59. Nucleoside triphosphate pyrophosphorylase (itp), EC 3.6.1.-, 3.6.1.8, 3.6.1.9
   H2O + ITP C10H11N4O14P3 -> IMP C10H11N4O8P + H+ + Diphosphate  (cytosol)

60. Gp4G hydrolase
   P1,P4-Bis(5'-guanosyl) tetraphosphate + H2O -> 2 H+ + 2 GDP C10H12N5O11P2  (cytosol)

61. GTP amine hydrolysis (spontaneous)
   GTP C10H12N5O14P3 + H2O + H+ -> XTP + Ammonium  (cytosol)

62. Nucleoside-triphosphatase (XTP), EC 3.6.1
   H2O + XTP -> XDP + H+ + Phosphate  (cytosol)

63. Nucleoside triphosphate pyrophosphorylase (xtp), EC 3.6.1.-, 3.6.1.66
   H2O + XTP -> H+ + Diphosphate + Xanthosine 5'-phosphate  (cytosol)

64. Nicotinate-nucleotide adenylyltransferase, EC 2.7.7.1, 2.7.7.18
   ATP C10H12N5O13P3 + H+ + Nicotinate D-ribonucleotide <-> Deamino-NAD+ + Diphosphate  (cytosol)

65. 5'-nucleotidase (XMP), EC 3.1.3.5
   H2O + Xanthosine 5'-phosphate -> Xanthosine + Phosphate  (periplasm)

66. 5'-nucleotidase (IMP), EC 3.1.3.5, 3.1.3.99
   H2O + IMP C10H11N4O8P -> Inosine + Phosphate  (periplasm)

67. 5'-nucleotidase (dIMP) (periplasm)
   DIMP C10H12N4O7P + H2O -> Phosphate + Deoxyinosine  (periplasm)

68. 5'-nucleotidase (dUMP), EC 3.1.3.5, 3.1.3.89
   DUMP C9H11N2O8P + H2O -> Phosphate + Deoxyuridine  (periplasm)

69. 5'-nucleotidase (UMP), EC 3.1.3.5
   H2O + UMP C9H11N2O9P -> Phosphate + Uridine  (periplasm)

70. 5'-nucleotidase (dCMP), EC 3.1.3.5, 3.1.3.89
   DCMP C9H12N3O7P + H2O -> Phosphate + Deoxycytidine  (periplasm)

71. 5'-nucleotidase (CMP), EC 3.1.3.5, 3.1.3.91
   CMP C9H12N3O8P + H2O -> Phosphate + Cytidine  (periplasm)

72. 5'-nucleotidase (dTMP), EC 3.1.3.35, 3.1.3.5, 3.1.3.89
   DTMP C10H13N2O8P + H2O -> Thymidine C10H14N2O5 + Phosphate  (periplasm)

73. 5'-nucleotidase (dAMP), EC 3.1.3.5, 3.1.3.89
   DAMP C10H12N5O6P + H2O -> Phosphate + dad-2  (periplasm)

74. 5'-nucleotidase (AMP), EC 3.1.3.5
   AMP C10H12N5O7P + H2O -> Adenosine + Phosphate  (cytosol)

75. Adenosine deaminase, EC 3.5.4.4
   Adenosine + H2O + H+ -> Inosine + Ammonium  (cytosol)

76. Adenosine kinase, EC 2.7.1.20, 2.7.1.74
   Adenosine + ATP C10H12N5O13P3 -> ADP C10H12N5O10P2 + H+ + AMP C10H12N5O7P  (cytosol)

77. 5'-nucleotidase (AMP), EC 3.1.3.5
   AMP C10H12N5O7P + H2O -> Adenosine + Phosphate  (periplasm)

78. 5'-nucleotidase (dGMP), EC 3.1.3.5, 3.1.3.89
   DGMP C10H12N5O7P + H2O -> Phosphate + Deoxyguanosine  (periplasm)

79. Nucleoside-triphosphatase (GTP), EC 3.6.1.15, 3.6.1.5, 3.6.5.1
   GTP C10H12N5O14P3 + H2O -> H+ + Phosphate + GDP C10H12N5O11P2  (cytosol)

80. Nucleoside-triphosphatase (GTP) (periplasm), EC 3.6.1.15, 3.6.1.5, 3.6.5.1
   GTP C10H12N5O14P3 + H2O -> GDP C10H12N5O11P2 + Phosphate + H+  (periplasm)

81. Nucleoside triphosphate pyrophosphorylase (gtp), EC 3.6.1.-, 3.6.1.8, 3.6.1.9
   GTP C10H12N5O14P3 + H2O -> H+ + GMP C10H12N5O8P + Diphosphate  (cytosol)

82. Nucleoside triphosphate tripolyhydrolase
   GTP C10H12N5O14P3 + H2O -> Guanosine + Inorganic triphosphate  (cytosol)

83. Guanosine kinase, EC 2.7.1.73
   ATP C10H12N5O13P3 + Guanosine -> ADP C10H12N5O10P2 + H+ + GMP C10H12N5O8P  (cytosol)

84. Ribonucleoside-diphosphate reductase (ADP), EC 1.17.4.1
   ADP C10H12N5O10P2 + Reduced thioredoxin -> H2O + Oxidized thioredoxin + DADP C10H12N5O9P2  (cytosol)

85. Deoxyadenylate kinase, EC 2.7.4.11, 2.7.4.13, 2.7.4.3
   ATP C10H12N5O13P3 + DAMP C10H12N5O6P <-> ADP C10H12N5O10P2 + DADP C10H12N5O9P2  (cytosol)

86. Nucleoside-diphosphate kinase (ATP:dADP), EC 2.7.4.6
   ATP C10H12N5O13P3 + DADP C10H12N5O9P2 <-> ADP C10H12N5O10P2 + DATP C10H12N5O12P3  (cytosol)

87. DATP amine hydrolysis (spontaneous)
   DATP C10H12N5O12P3 + H2O + H+ -> DITP(4-) + Ammonium  (cytosol)

88. Nucleoside-triphosphatase (dITP)
   DITP(4-) + H2O -> DIDP; 2'-deoxyinosine-5'-diphosphate(3-) + H+ + Phosphate  (cytosol)

89. Nucleoside triphosphate pyrophosphorylase (ditp), EC 3.6.1.-, 3.6.1.66
   DITP(4-) + H2O -> H+ + DIMP C10H12N4O7P + Diphosphate  (cytosol)

90. 5'-nucleotidase (dIMP)
   DIMP C10H12N4O7P + H2O -> Deoxyinosine + Phosphate  (cytosol)

91. Nucleoside triphosphate pyrophosphorylase (datp), EC 3.6.1.19, 3.6.1.9
   DATP C10H12N5O12P3 + H2O -> H+ + DAMP C10H12N5O6P + Diphosphate  (cytosol)

92. 5'-nucleotidase (dAMP), EC 3.1.3.5, 3.1.3.89
   DAMP C10H12N5O6P + H2O -> Phosphate + dad-2  (cytosol)

93. Deoxyadenosine deaminase, EC 3.5.4.4
   dad-2 + H2O + H+ -> Deoxyinosine + Ammonium  (cytosol)

94. Ribonucleoside-diphosphate reductase (ADP) (glutaredoxin)
   ADP C10H12N5O10P2 + Glutaredoxin (reduced) -> H2O + DADP C10H12N5O9P2 + Glutaredoxin (oxidized)  (cytosol)

95. Ribonucleoside-diphosphate reductase (GDP), EC 1.17.4.1
   GDP C10H12N5O11P2 + Reduced thioredoxin -> H2O + DGDP C10H12N5O10P2 + Oxidized thioredoxin  (cytosol)

96. Deoxyguanylate kinase (dGMP:ATP), EC 2.7.4.12, 2.7.4.13, 2.7.4.8
   ATP C10H12N5O13P3 + DGMP C10H12N5O7P <-> ADP C10H12N5O10P2 + DGDP C10H12N5O10P2  (cytosol)

97. Nucleoside-diphosphate kinase (ATP:dGDP), EC 2.7.4.6
   ATP C10H12N5O13P3 + DGDP C10H12N5O10P2 <-> ADP C10H12N5O10P2 + DGTP C10H12N5O13P3  (cytosol)

98. Nucleoside triphosphate pyrophosphorylase (dgtp), EC 3.6.1.-, 3.6.1.19, 3.6.1.9
   DGTP C10H12N5O13P3 + H2O -> DGMP C10H12N5O7P + H+ + Diphosphate  (cytosol)

99. 5'-nucleotidase (dGMP), EC 3.1.3.5, 3.1.3.89
   DGMP C10H12N5O7P + H2O -> Deoxyguanosine + Phosphate  (cytosol)

100. Nucleoside triphosphate tripolyhydrolase, EC 3.1.5.1
   DGTP C10H12N5O13P3 + H2O -> Deoxyguanosine + Inorganic triphosphate  (cytosol)

101. Ribonucleoside-triphosphate reductase (ATP) (flavodoxin)
   ATP C10H12N5O13P3 + Flavodoxin (reduced) - obsolete -> Flavodoxin (oxidized) - obsolete + H2O + DATP C10H12N5O12P3  (cytosol)

102. Ribonucleoside-triphosphate reductase (GTP) (flavodoxin)
   Flavodoxin (reduced) - obsolete + GTP C10H12N5O14P3 -> Flavodoxin (oxidized) - obsolete + H2O + DGTP C10H12N5O13P3  (cytosol)

103. CMP nucleosidase, EC 3.2.2.10
   CMP C9H12N3O8P + H2O -> Cytosine + Alpha-D-Ribose 5-phosphate  (cytosol)

104. Cytosine deaminase, EC 3.5.4.1
   Cytosine + H2O + H+ -> Ammonium + Uracil  (cytosol)

105. Cytidine kinase (GTP), EC 2.7.1.213, 2.7.1.48
   Cytidine + GTP C10H12N5O14P3 -> H+ + CMP C9H12N3O8P + GDP C10H12N5O11P2  (cytosol)

106. Cytidylate kinase (CMP), EC 2.7.4.14, 2.7.4.25
   ATP C10H12N5O13P3 + CMP C9H12N3O8P <-> ADP C10H12N5O10P2 + CDP C9H12N3O11P2  (cytosol)

107. Nucleoside-diphosphate kinase (ATP:CDP), EC 2.7.4.6
   ATP C10H12N5O13P3 + CDP C9H12N3O11P2 <-> ADP C10H12N5O10P2 + CTP C9H12N3O14P3  (cytosol)

108. Nucleoside-triphosphatase (CTP), EC 3.6.1.15, 3.6.1.5
   CTP C9H12N3O14P3 + H2O -> H+ + Phosphate + CDP C9H12N3O11P2  (cytosol)

109. Ribonucleoside-diphosphate reductase (CDP), EC 1.17.4.1
   CDP C9H12N3O11P2 + Reduced thioredoxin -> DCDP C9H12N3O10P2 + H2O + Oxidized thioredoxin  (cytosol)

110. Cytidylate kinase (dCMP), EC 2.7.4.13, 2.7.4.14, 2.7.4.25
   ATP C10H12N5O13P3 + DCMP C9H12N3O7P <-> ADP C10H12N5O10P2 + DCDP C9H12N3O10P2  (cytosol)

111. Nucleoside-diphosphate kinase (ATP:dCDP), EC 2.7.4.6
   ATP C10H12N5O13P3 + DCDP C9H12N3O10P2 <-> ADP C10H12N5O10P2 + DCTP C9H12N3O13P3  (cytosol)

112. DCTP deaminase, EC 3.5.4.13
   DCTP C9H12N3O13P3 + H2O + H+ -> Ammonium + DUTP C9H11N2O14P3  (cytosol)

113. Nucleoside triphosphate pyrophosphorylase (dctp), EC 3.6.1.12, 3.6.1.65, 3.6.1.9
   DCTP C9H12N3O13P3 + H2O -> H+ + Diphosphate + DCMP C9H12N3O7P  (cytosol)

114. 5'-nucleotidase (dCMP), EC 3.1.3.5, 3.1.3.89
   DCMP C9H12N3O7P + H2O -> Deoxycytidine + Phosphate  (cytosol)

115. Deoxycytidine deaminase, EC 3.5.4.5
   Deoxycytidine + H2O + H+ -> Ammonium + Deoxyuridine  (cytosol)

116. Ribonucleoside-diphosphate reductase (CDP) (glutaredoxin)
   CDP C9H12N3O11P2 + Glutaredoxin (reduced) -> DCDP C9H12N3O10P2 + H2O + Glutaredoxin (oxidized)  (cytosol)

117. Nucleoside triphosphate pyrophosphorylase (ctp), EC 3.6.1.65, 3.6.1.8, 3.6.1.9
   CTP C9H12N3O14P3 + H2O -> H+ + Diphosphate + CMP C9H12N3O8P  (cytosol)

118. 5'-nucleotidase (CMP), EC 3.1.3.5, 3.1.3.91
   CMP C9H12N3O8P + H2O -> Phosphate + Cytidine  (cytosol)

Subsystem: Nucleotide Salvage Pathway